One subsystem of EMBL GEMs Prevotella bryantii B14, a genome-scale metabolic model of Prevotella bryantii B14: 55 reactions and 35 genes.
The model file names no subsystems; reactions are grouped by the subsystem or pathway that their identifiers have in BiGG, VMH, KEGG or MetaCyc, so a group may be only a fragment of its pathway.

reaction | equation | compartment | EC | gene rule | PMID
2 Phosphoglycolate transport inout via proton symport | H+ [extracellular space] + 2-Phosphoglycolate [extracellular space] <=> 2-Phosphoglycolate [cytosol] + H+ [cytosol] | several | - | - | -
L arabinitol transport via passive diffusion | L Arabinitol [extracellular space] <=> L Arabinitol [cytosol] | several | - | - | -
Adenosine transport in via proton symport | Adenosine [extracellular space] + H+ [extracellular space] => Adenosine [cytosol] + H+ [cytosol] | several | - | WP_006282507.1 | -
L-arabinose transport via proton symport | L-Arabinose [extracellular space] + H+ [extracellular space] <=> L-Arabinose [cytosol] + H+ [cytosol] | several | - | WP_006282904.1 | -
Calcium efflux  via ABC system | ATP [cytosol] + Calcium [cytosol] + H2O [cytosol] => ADP [cytosol] + H+ [cytosol] + Phosphate [cytosol] + Calcium [extracellular space] | several | 3.6.3, 3.6.3.8 | WP_006282741.1 | -
Cadmium transport out via ABC system | ATP [cytosol] + Cadmium [cytosol] + H2O [cytosol] => ADP [cytosol] + H+ [cytosol] + Phosphate [cytosol] + Cadmium [extracellular space] | several | 3.6.3.46 | WP_006281687.1 | -
Choline sulfate transport in via ABC system | ATP [cytosol] + H2O [cytosol] + Choline sulfate [extracellular space] => ADP [cytosol] + H+ [cytosol] + Phosphate [cytosol] + Choline sulfate [cytosol] | several | - | - | -
Citrate transport in via Ni complex | Citrate [extracellular space] + H+ [extracellular space] + Nickel [extracellular space] => Citrate [cytosol] + H+ [cytosol] + Nickel [cytosol] | several | - | - | -
Copper export via ATPase | ATP [cytosol] + Cu2+ [cytosol] + H2O [cytosol] => ADP [cytosol] + H+ [cytosol] + Phosphate [cytosol] + Cu2+ [extracellular space] | several | 3.6.3.4 | WP_006281403.1 | -
Cys Gly transport in via symport | Cys-Gly [extracellular space] + H+ [extracellular space] => Cys-Gly [cytosol] + H+ [cytosol] | several | - | - | -
L cystine transport via ABC system | ATP [cytosol] + H2O [cytosol] + L-Cystathionine [extracellular space] => ADP [cytosol] + L-Cystathionine [cytosol] + H+ [cytosol] + Phosphate [cytosol] | several | - | - | -
Cytidine transport in via proton symport | Cytidine [extracellular space] + H+ [extracellular space] => Cytidine [cytosol] + H+ [cytosol] | several | - | WP_006282507.1 | -
D-alanine transport via proton symport | D-Alanine [extracellular space] + H+ [extracellular space] <=> D-Alanine [cytosol] + H+ [cytosol] | several | - | WP_006281258.1 or WP_006282205.1 | -
Dodecanoate transport via proton symport | Dodecanoate (n-C12:0) [periplasm] + H+ [periplasm] => Dodecanoate (n-C12:0) [cytosol] + H+ [cytosol] | several | - | - | -
D-serine transport via proton symport | H+ [extracellular space] + D-Serine [extracellular space] <=> H+ [cytosol] + D-Serine [cytosol] | several | - | WP_006281258.1 | -
Iron (II) transport via ABC system | ATP [cytosol] + H2O [cytosol] + Fe2+ [extracellular space] => ADP [cytosol] + Fe2+ [cytosol] + H+ [cytosol] + Phosphate [cytosol] | several | - | WP_006281222.1 or WP_006282028.1 | -
D galactose transport in via proton symport | D-Galactose [extracellular space] + H+ [extracellular space] => D-Galactose [cytosol] + H+ [cytosol] | several | - | WP_006283157.1 | -
Galactitol transport via PEP:Pyr PTS | Phosphoenolpyruvate [cytosol] + Galactitol [extracellular space] => Galactitol 1-phosphate [cytosol] + Pyruvate [cytosol] | several | - | - | -
D-galacturonate transport via proton symport, reversible | D-Galacturonate [extracellular space] + H+ [extracellular space] <=> D-Galacturonate [cytosol] + H+ [cytosol] | several | - | WP_027453308.1 | -
D-glucuronate transport via proton symport, reversible | D-Glucuronate [extracellular space] + H+ [extracellular space] <=> D-Glucuronate [cytosol] + H+ [cytosol] | several | - | WP_027453308.1 | -
L-glutamate transport via ABC system | ATP [cytosol] + H2O [cytosol] + L-Glutamate [extracellular space] => ADP [cytosol] + L-Glutamate [cytosol] + H+ [cytosol] + Phosphate [cytosol] | several | 3.6.3.21 | WP_006283192.1 and WP_006283193.1 | -
L glutamate transport via proton symport  reversible | L-Glutamate [extracellular space] + H+ [extracellular space] <=> L-Glutamate [cytosol] + H+ [cytosol] | several | - | WP_006281382.1 | -
Glucan transport via ATP transporter | ATP [cytosol] + H2O [cytosol] + Beta-1,3/1,4-glucan (Barley, n=6, Glc beta1->3,4 Glc) [extracellular space] => ADP [cytosol] + H+ [cytosol] + Phosphate [cytosol] + Beta-1,3/1,4-glucan (Barley, n=6, Glc beta1->3,4 Glc) [cytosol] | several | - | - | -
Glucan transport via ATP transporter | ATP [cytosol] + H2O [cytosol] + Beta-1,3/1,4-glucan (Barley, n=4, Glc beta1->3,4 Glc) [extracellular space] => ADP [cytosol] + H+ [cytosol] + Phosphate [cytosol] + Beta-1,3/1,4-glucan (Barley, n=4, Glc beta1->3,4 Glc) [cytosol] | several | - | - | -
Na+/glutamate symport | L-Glutamate [extracellular space] + Sodium [extracellular space] => L-Glutamate [cytosol] + Sodium [cytosol] | several | - | WP_006281382.1 | -
Glycine betaine transport via proton symport, reversible | Glycine betaine [extracellular space] + H+ [extracellular space] <=> Glycine betaine [cytosol] + H+ [cytosol] | several | - | WP_006283829.1 | -
Hexadecanoate transport via proton symport | H+ [periplasm] + Hexadecanoate (n-C16:0) [periplasm] => H+ [cytosol] + Hexadecanoate (n-C16:0) [cytosol] | several | - | WP_006282272.1 | -
Ydroxyphenylacetate transport in via proton symporter | H+ [extracellular space] + 4-Hydroxyphenylacetate [extracellular space] <=> H+ [cytosol] + 4-Hydroxyphenylacetate [cytosol] | several | - | - | -
Inosine transport in via proton symport | H+ [extracellular space] + Inosine [extracellular space] => H+ [cytosol] + Inosine [cytosol] | several | - | WP_006282507.1 | -
Inositol transport in via proton symport | H+ [extracellular space] + Myo-Inositol [extracellular space] <=> H+ [cytosol] + Myo-Inositol [cytosol] | several | - | WP_006283058.1 | -
Isethionate transport via ABC system | ATP [cytosol] + H2O [cytosol] + Isethionate [extracellular space] => ADP [cytosol] + H+ [cytosol] + Phosphate [cytosol] + Isethionate [cytosol] | several | - | - | -
Potassium transport via uniport (facilitated diffusion) | Potassium [extracellular space] => Potassium [cytosol] | several | - | WP_006281770.1 | -
Laminoribiose transport via ABC-transporter | ATP [cytosol] + H2O [cytosol] + Laminaribiose [extracellular space] => ADP [cytosol] + H+ [cytosol] + Phosphate [cytosol] + Laminaribiose [cytosol] | several | - | - | -
Malate HNa lactate antiporter | L-Lactate [cytosol] + Sodium [cytosol] + 2 H+ [extracellular space] + L-Malate [extracellular space] => 2 H+ [cytosol] + L-Malate [cytosol] + L-Lactate [extracellular space] + Sodium [extracellular space] | several | - | WP_006281824.1 | -
MALTHPabc | ATP [cytosol] + H2O [cytosol] + Maltoheptaose [extracellular space] => ADP [cytosol] + H+ [cytosol] + Maltoheptaose [cytosol] + Phosphate [cytosol] | several | - | - | -
Magnesium transport via ABC system | ATP [cytosol] + H2O [cytosol] + Magnesium [extracellular space] => ADP [cytosol] + H+ [cytosol] + Magnesium [cytosol] + Phosphate [cytosol] | several | 3.6.3.2 | WP_006281218.1 | -
Manganese transport via ABC system | ATP [cytosol] + H2O [cytosol] + Mn2+ [extracellular space] => ADP [cytosol] + H+ [cytosol] + Mn2+ [cytosol] + Phosphate [cytosol] | several | 3.6.3.35 | WP_006281242.1 and WP_006281243.1 and WP_006282125.1 | -
Ammonia ireversible transport (periplasm) | H+ [periplasm] + Ammonium [periplasm] => H+ [cytosol] + Ammonium [cytosol] | several | - | WP_006281328.1 | -
Octadecanoate transport via proton symport | H+ [periplasm] + Octadecanoate (n-C18:0) [periplasm] => H+ [cytosol] + Octadecanoate (n-C18:0) [cytosol] | several | - | - | -
PACt2r | H+ [extracellular space] + Phenylacetic acid [extracellular space] <=> H+ [cytosol] + Phenylacetic acid [cytosol] | several | - | - | -
Phosphate transport via ABC system | ATP [cytosol] + H2O [cytosol] + Phosphate [extracellular space] => ADP [cytosol] + H+ [cytosol] + 2 Phosphate [cytosol] | several | 3.6.3.27 | WP_006283802.1 | -
Raffinose transport in via proton symport | H+ [extracellular space] + Raffinose [extracellular space] => H+ [cytosol] + Raffinose [cytosol] | several | - | - | -
Ferredoxin:NAD oxidoreductase ( 2 protons traslocation) | 3 H+ [cytosol] + NAD+ [cytosol] + Ferredoxin (reduced form 4:2) [cytosol] => NADH [cytosol] + 2 H+ [extracellular space] + Ferredoxin (oxidized form 4:2) [cytosol] | several | - | WP_006282847.1 and WP_006282848.1 and WP_006282850.1 and WP_006282851.1 and WP_006282852.1 and WP_039870752.1 | -
Sulfate transport in via proton symport | H+ [extracellular space] + Sulfate [extracellular space] => H+ [cytosol] + Sulfate [cytosol] | several | - | WP_006282380.1 or WP_006283708.1 | -
Sucrose transport via PEP:Pyr PTS | Phosphoenolpyruvate [cytosol] + Sucrose [extracellular space] => Pyruvate [cytosol] + Sucrose 6-phosphate [cytosol] | several | - | - | -
Thymidine transport in via proton symport | H+ [extracellular space] + Thymidine [extracellular space] => H+ [cytosol] + Thymidine [cytosol] | several | - | WP_006282507.1 | -
L threonine reversible transport via proton symport | H+ [extracellular space] + L-Threonine [extracellular space] <=> H+ [cytosol] + L-Threonine [cytosol] | several | - | WP_006281166.1 | -
Trehalose transport via PEP:Pyr PTS | Phosphoenolpyruvate [cytosol] + Trehalose [extracellular space] => Pyruvate [cytosol] + Alpha,alpha'-Trehalose 6-phosphate [cytosol] | several | 2.7.1.69 | - | -
Tetradecanoate transport via proton symport | H+ [extracellular space] + Tetradecanoate (n-C14:0) [extracellular space] => H+ [cytosol] + Tetradecanoate (n-C14:0) [cytosol] | several | - | - | -
Tetradecanoate transport via proton symport | H+ [periplasm] + Tetradecanoate (n-C14:0) [periplasm] => H+ [cytosol] + Tetradecanoate (n-C14:0) [cytosol] | several | - | - | -
Xylotriose ABC transport | ATP [cytosol] + H2O [cytosol] + Xylotriose [extracellular space] => ADP [cytosol] + H+ [cytosol] + Phosphate [cytosol] + Xylotriose [cytosol] | several | - | - | -
Oligo-xylan ABC transport | ATP [cytosol] + H2O [cytosol] + Xylan (4 backbone units, 1 glcur side chain) [extracellular space] => ADP [cytosol] + H+ [cytosol] + Phosphate [cytosol] + Xylan (4 backbone units, 1 glcur side chain) [cytosol] | several | - | - | -
Xylobiose ABC transport | ATP [cytosol] + H2O [cytosol] + Xylobiose [extracellular space] => ADP [cytosol] + H+ [cytosol] + Phosphate [cytosol] + Xylobiose [cytosol] | several | - | - | -
D-xylose transport in via proton symport | H+ [extracellular space] + D-Xylose [extracellular space] => H+ [cytosol] + D-Xylose [cytosol] | several | - | WP_006282670.1 | -
Zinc transport via ABC system | ATP [cytosol] + H2O [cytosol] + Zinc [extracellular space] => ADP [cytosol] + H+ [cytosol] + Phosphate [cytosol] + Zinc [cytosol] | several | 3.6.3.5 | WP_006281242.1 and WP_006281243.1 and WP_006282125.1 | -

Genes: WP_006282507.1, WP_006282904.1, WP_006282741.1, WP_006281687.1, WP_006281403.1, WP_006281258.1, WP_006282205.1, WP_006281222.1, WP_006282028.1, WP_006283157.1, WP_027453308.1, WP_006283192.1, WP_006283193.1, WP_006281382.1, WP_006283829.1, WP_006282272.1, WP_006283058.1, WP_006281770.1, WP_006281824.1, WP_006281218.1, WP_006281242.1, WP_006281243.1, WP_006282125.1, WP_006281328.1, WP_006283802.1, WP_006282847.1, WP_006282848.1, WP_006282850.1, WP_006282851.1, WP_006282852.1, WP_039870752.1, WP_006282380.1, WP_006283708.1, WP_006281166.1, WP_006282670.1

Subsystem: Transport